Metabolic pathways - Methanofollis formosanus (part 2 of 4)
KEGG pathway mfk01100
Organism: Methanofollis formosanus (Prokaryotes > Archaea > Methanobacteriota > Methanofollis)
The steps and any description are KEGG's general ones. This genome's genes are matched to them by orthology.
Only part of this genome's gene assignments is listed here.

[UDP-GalNAcA biosynthesis, UDP-GlcNAc => UDP-GalNAcA (module M01036, complete in this genome)]
4. UDP-N-acetyl-D-galactosamine <=> UDP-N-acetyl-D-galactosaminuronic acid. UDP-N-acetyl-D-galactosamine + 2 NAD+ + H2O <=> UDP-N-acetyl-D-galactosaminuronic acid + 2 NADH + 2 H+ (R06894, EC 1.1.1.-). Catalysed by UDP-N-acetyl-D-glucosamine/UDP-N-acetyl-D-galactosamine dehydrogenase: E2N92_02840, E2N92_10750.

[C10-C20 isoprenoid biosynthesis, bacteria (module M00364, complete in this genome)]
1. Dimethylallyl diphosphate + Isopentenyl diphosphate <=> Geranyl diphosphate. Dimethylallyl diphosphate + Isopentenyl diphosphate <=> Diphosphate + Geranyl diphosphate (R01658, EC 2.5.1.1). Catalysed by geranylgeranyl diphosphate synthase, type I: E2N92_09745.
2. Geranyl diphosphate + Isopentenyl diphosphate <=> trans,trans-Farnesyl diphosphate. Geranyl diphosphate + Isopentenyl diphosphate <=> Diphosphate + trans,trans-Farnesyl diphosphate (R02003, EC 2.5.1.10). Catalysed by geranylgeranyl diphosphate synthase, type I: E2N92_09745.
3. trans,trans-Farnesyl diphosphate + Isopentenyl diphosphate <=> Geranylgeranyl diphosphate. trans,trans-Farnesyl diphosphate + Isopentenyl diphosphate <=> Diphosphate + Geranylgeranyl diphosphate (R02061, EC 2.5.1.29). Catalysed by geranylgeranyl diphosphate synthase, type I: E2N92_09745.

[UDP-Glc biosynthesis, Glc => UDP-Glc (module M00549, complete in this genome)]
1. alpha-D-Glucose <=> alpha-D-Glucose 6-phosphate. ATP + alpha-D-Glucose <=> ADP + alpha-D-Glucose 6-phosphate (R01786, EC 2.7.1.2). Catalysed by glucokinase: E2N92_07120.
2. alpha-D-Glucose 6-phosphate <=> D-Glucose 1-phosphate. D-Glucose 1-phosphate <=> alpha-D-Glucose 6-phosphate (R00959, EC 5.4.2.2). Catalysed by phosphomannomutase / phosphoglucomutase: glmM (E2N92_11495).
3. D-Glucose 1-phosphate <=> UDP-glucose. UTP + D-Glucose 1-phosphate <=> Diphosphate + UDP-glucose (R00289, EC 2.7.7.9). Catalysed by UTP--glucose-1-phosphate uridylyltransferase: galU (E2N92_10700).

[Pentose phosphate pathway, archaea, fructose-6P => ribose-5P (module M00580, complete in this genome)]
1. D-Fructose 6-phosphate <=> D-arabino-Hex-3-ulose 6-phosphate. D-arabino-Hex-3-ulose 6-phosphate <=> D-Fructose 6-phosphate (R05339, EC 5.3.1.27). Catalysed by 6-phospho-3-hexuloisomerase: hxlB (E2N92_01360), E2N92_10100; 3-hexulose-6-phosphate synthase / 6-phospho-3-hexuloisomerase: E2N92_11430.
2. D-arabino-Hex-3-ulose 6-phosphate <=> D-Ribulose 5-phosphate. D-Ribulose 5-phosphate + Formaldehyde <=> D-arabino-Hex-3-ulose 6-phosphate (R05338, EC 4.1.2.43). Catalysed by bifunctional enzyme Fae/Hps: E2N92_03715; 3-hexulose-6-phosphate synthase / 6-phospho-3-hexuloisomerase: E2N92_11430.
3. D-Ribulose 5-phosphate <=> D-Ribose 5-phosphate. D-Ribose 5-phosphate <=> D-Ribulose 5-phosphate (R01056, EC 5.3.1.6). Catalysed by ribose 5-phosphate isomerase A: rpiA (E2N92_03540).

[Pyruvate oxidation, pyruvate => acetyl-CoA (module M00307, complete in this genome)]
1. Pyruvate + Thiamin diphosphate => 2-(alpha-Hydroxyethyl)thiamine diphosphate. Pyruvate + Thiamin diphosphate <=> 2-(alpha-Hydroxyethyl)thiamine diphosphate + CO2 (R00014, EC 2.2.1.6). Catalysed by acetolactate synthase I/II/III large subunit: ilvB, E2N92_02185; acetolactate synthase I/III small subunit: ilvN.
2. 2-(alpha-Hydroxyethyl)thiamine diphosphate + Enzyme N6-(lipoyl)lysine => [Dihydrolipoyllysine-residue acetyltransferase] S-acetyldihydrolipoyllysine + Thiamin diphosphate. Reaction R03270.
3. [Dihydrolipoyllysine-residue acetyltransferase] S-acetyldihydrolipoyllysine => Acetyl-CoA + Enzyme N6-(dihydrolipoyl)lysine. Reaction R02569.
  Alternative to steps 1-3: Pyruvate <=> Acetyl-CoA. Pyruvate + CoA + NAD+ <=> Acetyl-CoA + CO2 + NADH + H+ (R00209, EC 1.2.1.104). Catalysed by dihydrolipoyl dehydrogenase: E2N92_09335. Alternatively: Reaction R01196 (porA, E2N92_07460, E2N92_11125, E2N92_07475, E2N92_11115, E2N92_11110, E2N92_04660, E2N92_12000, E2N92_04665, E2N92_11995, E2N92_07470), as in step 1 of module M00620.
4. Enzyme N6-(dihydrolipoyl)lysine <=> Enzyme N6-(lipoyl)lysine. Enzyme N6-(dihydrolipoyl)lysine + NAD+ <=> Enzyme N6-(lipoyl)lysine + NADH + H+ (R07618, EC 1.8.1.4). Catalysed by dihydrolipoyl dehydrogenase: E2N92_09335.

[Arginine biosynthesis, ornithine => arginine (module M00844, complete in this genome)]
1. Carbamoyl phosphate + L-Ornithine <=> L-Citrulline. Carbamoyl phosphate + L-Ornithine <=> Orthophosphate + L-Citrulline (R01398, EC 2.1.3.3). Catalysed by ornithine carbamoyltransferase: argF (E2N92_13005).
2. L-Citrulline + L-Aspartate <=> N-(L-Arginino)succinate. ATP + L-Citrulline + L-Aspartate <=> AMP + Diphosphate + N-(L-Arginino)succinate (R01954, EC 6.3.4.5). Catalysed by argininosuccinate synthase: E2N92_12905.
3. N-(L-Arginino)succinate <=> L-Arginine + Fumarate. N-(L-Arginino)succinate <=> Fumarate + L-Arginine (R01086, EC 4.3.2.1). Catalysed by argininosuccinate lyase: argH (E2N92_12070).

[GDP-Man biosynthesis, Fru-6P => GDP-Man (module M01000, complete in this genome)]
1. D-Fructose 6-phosphate <=> D-Mannose 6-phosphate. D-Mannose 6-phosphate <=> D-Fructose 6-phosphate (R00772, EC 5.3.1.8). Catalysed by mannose-1-phosphate guanylyltransferase / mannose-6-phosphate isomerase: E2N92_10765.
2. D-Mannose 6-phosphate <=> D-Mannose 1-phosphate (R01818, EC 5.4.2.8). Catalysed by phosphomannomutase / phosphoglucomutase: glmM.
3. D-Mannose 1-phosphate <=> GDP-mannose. GTP + D-Mannose 1-phosphate <=> Diphosphate + GDP-mannose (R00885, EC 2.7.7.13). Catalysed by mannose-1-phosphate guanylyltransferase: E2N92_04420; mannose-1-phosphate guanylyltransferase / mannose-6-phosphate isomerase: E2N92_10765.

[Proline degradation, proline => glutamate (module M00970, complete in this genome)]
1. L-Proline <=> (S)-1-Pyrroline-5-carboxylate. L-Proline + Quinone <=> (S)-1-Pyrroline-5-carboxylate + Hydroquinone (R01253, EC 1.5.5.2). Catalysed by proline dehydrogenase: E2N92_13135.
2. (S)-1-Pyrroline-5-carboxylate <=> L-Glutamate 5-semialdehyde. L-Glutamate 5-semialdehyde <=> (S)-1-Pyrroline-5-carboxylate + H2O (R03314). Non-enzymatic.
3. L-Glutamate 5-semialdehyde <=> L-Glutamate. L-Glutamate 5-semialdehyde + NADP+ + H2O <=> L-Glutamate + NADPH + H+ (R13148, EC 1.2.1.88). Catalysed by 1-pyrroline-5-carboxylate dehydrogenase: E2N92_13130.

[UDP-ManNAcA biosynthesis, UDP-GlcNAc => UDP-ManNAcA (module M01014, complete in this genome)]
1. UDP-N-acetyl-alpha-D-glucosamine <=> UDP-N-acetyl-D-mannosamine (R00420, EC 5.1.3.14). Catalysed by UDP-N-acetylglucosamine 2-epimerase (non-hydrolysing): E2N92_02935.
2. UDP-N-acetyl-D-mannosamine <=> UDP-N-acetyl-D-mannosaminouronate. UDP-N-acetyl-D-mannosamine + 2 NAD+ + H2O <=> UDP-N-acetyl-D-mannosaminouronate + 2 NADH + 2 H+ (R03317, EC 1.1.1.336). Catalysed by UDP-N-acetyl-D-mannosaminuronic acid dehydrogenase: E2N92_02830, E2N92_07205, E2N92_10560.

[Cobalamin biosynthesis, anaerobic, uroporphyrinogen III => sirohydrochlorin => cobyrinate a,c-diamide (module M00924, partly present)]
1. Uroporphyrinogen III <=> Precorrin 2. 2 S-Adenosyl-L-methionine + Uroporphyrinogen III <=> 2 S-Adenosyl-L-homocysteine + Precorrin 2 (R03194, EC 2.1.1.107). Catalysed by uroporphyrin-III C-methyltransferase: cobA (E2N92_02255).
2. Precorrin 2 <=> Sirohydrochlorin. Precorrin 2 + NAD+ <=> Sirohydrochlorin + NADH + H+ (R03947, EC 1.3.1.76). Catalysed by precorrin-2 dehydrogenase: E2N92_02230.
3. Sirohydrochlorin <=> Cobalt-sirohydrochlorin. Sirohydrochlorin + Cobalt ion <=> Cobalt-sirohydrochlorin + 2 H+ (R05807, EC 4.99.1.3). Catalysed by sirohydrochlorin cobalto/nickelchelatase: cfbA (E2N92_04060).
4. Cobalt-sirohydrochlorin <=> Cobalt-factor III. Cobalt-sirohydrochlorin + S-Adenosyl-L-methionine <=> Cobalt-factor III + S-Adenosyl-L-homocysteine (R05808, EC 2.1.1.151). Catalysed by precorrin-2/cobalt-factor-2 C20-methyltransferase: E2N92_11340.
5. Cobalt-factor III <=> Cobalt-precorrin 4. S-Adenosyl-L-methionine + Cobalt-factor III + Reduced acceptor <=> S-Adenosyl-L-homocysteine + Cobalt-precorrin 4 + Acceptor (R11580, EC 2.1.1.272). Catalysed by precorrin-3B C17-methyltransferase / cobalt-factor III methyltransferase: cobJ (E2N92_11355).
6. Cobalt-precorrin 4 <=> Cobalt-precorrin 5A. Cobalt-precorrin 4 + S-Adenosyl-L-methionine <=> Cobalt-precorrin 5A + S-Adenosyl-L-homocysteine (R05810, EC 2.1.1.271). Catalysed by precorrin-4/cobalt-precorrin-4 C11-methyltransferase: cobM (E2N92_11345).
7. Cobalt-precorrin 5A <=> Cobalt-precorrin 5B. Cobalt-precorrin 5A + H2O <=> Cobalt-precorrin 5B + Acetaldehyde (R07772, EC 3.7.1.12). Catalysed by cobalt-precorrin 5A hydrolase: cbiG (E2N92_11350).
8. Cobalt-precorrin 5B <=> Cobalt-precorrin 6. Cobalt-precorrin 5B + S-Adenosyl-L-methionine <=> Cobalt-precorrin 6 + S-Adenosyl-L-homocysteine (R07773, EC 2.1.1.195). Catalysed by cobalt-precorrin-5B (C1)-methyltransferase: E2N92_11365.
9. Cobalt-precorrin 6 <=> Cobalt-dihydro-precorrin 6. Reaction R05812.
10. Cobalt-dihydro-precorrin 6 <=> Cobalt-precorrin 7. Cobalt-dihydro-precorrin 6 + S-Adenosyl-L-methionine <=> Cobalt-precorrin 7 + S-Adenosyl-L-homocysteine + CO2 (R07774, EC 2.1.1.196). Catalysed by cobalt-precorrin-6B (C15)-methyltransferase: E2N92_11335.
11. Cobalt-precorrin 7 <=> Cobalt-precorrin 8. Cobalt-precorrin 7 + S-Adenosyl-L-methionine <=> Cobalt-precorrin 8 + S-Adenosyl-L-homocysteine (R07775, EC 2.1.1.289). Catalysed by cobalt-precorrin-7 (C5)-methyltransferase: E2N92_11370.
12. Cobalt-precorrin 8 <=> Cobyrinate (R05814, EC 5.4.99.60). Catalysed by precorrin-8X/cobalt-precorrin-8 methylmutase: E2N92_11360.
13. Cobyrinate <=> Cob(II)yrinate a,c diamide. Cobyrinate + 2 L-Glutamine + 2 ATP + 2 H2O <=> Cob(II)yrinate a,c diamide + 2 L-Glutamate + 2 ADP + 2 Orthophosphate (R05815, EC 6.3.5.11). Catalysed by cobyrinic acid a,c-diamide synthase: E2N92_11380.

[De novo purine biosynthesis, PRPP + glutamine => IMP (module M00048, partly present)]
1. 5-Phospho-alpha-D-ribose 1-diphosphate + L-Glutamine <=> 5-Phosphoribosylamine. 5-Phosphoribosylamine + Diphosphate + L-Glutamate <=> L-Glutamine + 5-Phospho-alpha-D-ribose 1-diphosphate + H2O (R01072, EC 2.4.2.14). Catalysed by amidophosphoribosyltransferase: purF (E2N92_09005).
2. 5-Phosphoribosylamine <=> 5'-Phosphoribosylglycinamide. ATP + 5-Phosphoribosylamine + Glycine <=> ADP + Orthophosphate + 5'-Phosphoribosylglycinamide (R04144, EC 6.3.4.13). Catalysed by phosphoribosylamine---glycine ligase: purD (E2N92_13000).
3. 5'-Phosphoribosylglycinamide <=> 5'-Phosphoribosyl-N-formylglycinamide. 10-Formyltetrahydrofolate + 5'-Phosphoribosylglycinamide <=> Tetrahydrofolate + 5'-Phosphoribosyl-N-formylglycinamide (R04325, EC 2.1.2.2). Catalysed by phosphoribosylglycinamide formyltransferase 1: E2N92_04340.
4. 5'-Phosphoribosyl-N-formylglycinamide <=> 2-(Formamido)-N1-(5'-phosphoribosyl)acetamidine. ATP + 5'-Phosphoribosyl-N-formylglycinamide + L-Glutamine + H2O <=> ADP + Orthophosphate + 2-(Formamido)-N1-(5'-phosphoribosyl)acetamidine + L-Glutamate (R04463, EC 6.3.5.3). Catalysed by phosphoribosylformylglycinamidine synthase subunit PurS: purS (E2N92_09630); phosphoribosylformylglycinamidine synthase subunit PurQ / glutaminase: purQ (E2N92_09625); phosphoribosylformylglycinamidine synthase subunit PurL: purL (E2N92_08365).
5. 2-(Formamido)-N1-(5'-phosphoribosyl)acetamidine <=> Aminoimidazole ribotide. ATP + 2-(Formamido)-N1-(5'-phosphoribosyl)acetamidine <=> ADP + Orthophosphate + Aminoimidazole ribotide (R04208, EC 6.3.3.1). Catalysed by phosphoribosylformylglycinamidine cyclo-ligase: E2N92_09000.
6. Aminoimidazole ribotide <=> 5-Carboxyamino-1-(5-phospho-D-ribosyl)imidazole. Reaction R07404.
7. 5-Carboxyamino-1-(5-phospho-D-ribosyl)imidazole <=> 1-(5-Phospho-D-ribosyl)-5-amino-4-imidazolecarboxylate (R07405, EC 5.4.99.18). Catalysed by 5-(carboxyamino)imidazole ribonucleotide mutase: purE (E2N92_07820).
8. 1-(5-Phospho-D-ribosyl)-5-amino-4-imidazolecarboxylate <=> 1-(5'-Phosphoribosyl)-5-amino-4-(N-succinocarboxamide)-imidazole. ATP + 1-(5-Phospho-D-ribosyl)-5-amino-4-imidazolecarboxylate + L-Aspartate <=> ADP + Orthophosphate + 1-(5'-Phosphoribosyl)-5-amino-4-(N-succinocarboxamide)-imidazole (R04591, EC 6.3.2.6). Catalysed by phosphoribosylaminoimidazole-succinocarboxamide synthase: E2N92_09635.
9. 1-(5'-Phosphoribosyl)-5-amino-4-(N-succinocarboxamide)-imidazole <=> 1-(5'-Phosphoribosyl)-5-amino-4-imidazolecarboxamide. 1-(5'-Phosphoribosyl)-5-amino-4-(N-succinocarboxamide)-imidazole <=> Fumarate + 1-(5'-Phosphoribosyl)-5-amino-4-imidazolecarboxamide (R04559, EC 4.3.2.2). Catalysed by adenylosuccinate lyase: E2N92_11655.
10. 1-(5'-Phosphoribosyl)-5-amino-4-imidazolecarboxamide <=> 1-(5'-Phosphoribosyl)-5-formamido-4-imidazolecarboxamide. 10-Formyltetrahydrofolate + 1-(5'-Phosphoribosyl)-5-amino-4-imidazolecarboxamide <=> Tetrahydrofolate + 1-(5'-Phosphoribosyl)-5-formamido-4-imidazolecarboxamide (R04560, EC 2.1.2.3). Catalysed by phosphoribosylaminoimidazolecarboxamide formyltransferase / IMP cyclohydrolase: purH (E2N92_00140).
11. 1-(5'-Phosphoribosyl)-5-formamido-4-imidazolecarboxamide <=> IMP. IMP + H2O <=> 1-(5'-Phosphoribosyl)-5-formamido-4-imidazolecarboxamide (R01127, EC 3.5.4.10). Catalysed by phosphoribosylaminoimidazolecarboxamide formyltransferase / IMP cyclohydrolase: purH.

[Histidine biosynthesis, PRPP => histidine (module M00026, partly present)]
1. 5-Phospho-alpha-D-ribose 1-diphosphate <=> 1-(5-Phospho-D-ribosyl)-ATP. 1-(5-Phospho-D-ribosyl)-ATP + Diphosphate <=> ATP + 5-Phospho-alpha-D-ribose 1-diphosphate (R01071, EC 2.4.2.17). Catalysed by ATP phosphoribosyltransferase: E2N92_11965.
2. 1-(5-Phospho-D-ribosyl)-ATP <=> Phosphoribosyl-AMP. 1-(5-Phospho-D-ribosyl)-ATP + H2O <=> Phosphoribosyl-AMP + Diphosphate (R04035, EC 3.6.1.31). Catalysed by phosphoribosyl-ATP pyrophosphohydrolase: hisE (E2N92_09995).
3. Phosphoribosyl-AMP <=> 5-(5-Phospho-D-ribosylaminoformimino)-1-(5-phosphoribosyl)-imidazole-4-carboxamide. Phosphoribosyl-AMP + H2O <=> 5-(5-Phospho-D-ribosylaminoformimino)-1-(5-phosphoribosyl)-imidazole-4-carboxamide (R04037, EC 3.5.4.19). Catalysed by phosphoribosyl-AMP cyclohydrolase: hisI (E2N92_04490).
4. 5-(5-Phospho-D-ribosylaminoformimino)-1-(5-phosphoribosyl)-imidazole-4-carboxamide <=> N-(5'-Phospho-D-1'-ribulosylformimino)-5-amino-1-(5''-phospho-D-ribosyl)-4-imidazolecarboxamide (R04640, EC 5.3.1.16). Catalysed by phosphoribosylformimino-5-aminoimidazole carboxamide ribotide isomerase: E2N92_10790, E2N92_11960.
5. N-(5'-Phospho-D-1'-ribulosylformimino)-5-amino-1-(5''-phospho-D-ribosyl)-4-imidazolecarboxamide <=> D-erythro-1-(Imidazol-4-yl)glycerol 3-phosphate. N-(5'-Phospho-D-1'-ribulosylformimino)-5-amino-1-(5''-phospho-D-ribosyl)-4-imidazolecarboxamide + L-Glutamine <=> D-erythro-1-(Imidazol-4-yl)glycerol 3-phosphate + 1-(5'-Phosphoribosyl)-5-amino-4-imidazolecarboxamide + L-Glutamate (R04558, EC 4.3.2.10). Catalysed by imidazole glycerol-phosphate synthase subunit HisF: hisF (E2N92_06030); imidazole glycerol-phosphate synthase subunit HisH: hisH (E2N92_02140).
6. D-erythro-1-(Imidazol-4-yl)glycerol 3-phosphate <=> 3-(Imidazol-4-yl)-2-oxopropyl phosphate. D-erythro-1-(Imidazol-4-yl)glycerol 3-phosphate <=> 3-(Imidazol-4-yl)-2-oxopropyl phosphate + H2O (R03457, EC 4.2.1.19). Catalysed by imidazoleglycerol-phosphate dehydratase: hisB (E2N92_11955).
7. 3-(Imidazol-4-yl)-2-oxopropyl phosphate <=> L-Histidinol phosphate. L-Histidinol phosphate + 2-Oxoglutarate <=> 3-(Imidazol-4-yl)-2-oxopropyl phosphate + L-Glutamate (R03243, EC 2.6.1.9). Catalysed by histidinol-phosphate aminotransferase: E2N92_03385.
8. L-Histidinol phosphate <=> L-Histidinol. Reaction R03013.
9. L-Histidinol <=> L-Histidinal. L-Histidinol + NAD+ <=> L-Histidinal + NADH + H+ (R03012, EC 1.1.1.23). Catalysed by histidinol dehydrogenase: hisD (E2N92_03450).
10. L-Histidinal <=> L-Histidine. L-Histidinal + H2O + NAD+ <=> L-Histidine + NADH + H+ (R01163, EC 1.1.1.23). Catalysed by histidinol dehydrogenase: hisD.

[Glycolysis (Embden-Meyerhof pathway), glucose => pyruvate (module M00001, partly present)]
1. alpha-D-Glucose <=> alpha-D-Glucose 6-phosphate. Reaction R01786 (E2N92_07120), as in step 1 of module M00549.
2. alpha-D-Glucose 6-phosphate <=> D-Fructose 6-phosphate (R13199, EC 5.3.1.9). Catalysed by glucose-6-phosphate isomerase, archaeal: E2N92_09360.
3. D-Fructose 6-phosphate <=> D-Fructose 1,6-bisphosphate. Reaction R00756 or R05805.
4. D-Fructose 1,6-bisphosphate <=> Glycerone phosphate + D-Glyceraldehyde 3-phosphate (R01068, EC 4.1.2.13). Catalysed by fructose 1,6-bisphosphate aldolase/phosphatase: E2N92_01870; fructose-bisphosphate aldolase / 6-deoxy-5-ketofructose 1-phosphate synthase: E2N92_01880; fructose-bisphosphate aldolase / 2-amino-3,7-dideoxy-D-threo-hept-6-ulosonate synthase: E2N92_08845, E2N92_08850.
5. Glycerone phosphate <=> D-Glyceraldehyde 3-phosphate. D-Glyceraldehyde 3-phosphate <=> Glycerone phosphate (R01015, EC 5.3.1.1). Catalysed by triosephosphate isomerase (TIM): tpiA (E2N92_00310).
6. D-Glyceraldehyde 3-phosphate <=> 3-Phospho-D-glyceroyl phosphate. D-Glyceraldehyde 3-phosphate + Orthophosphate + NAD+ <=> 3-Phospho-D-glyceroyl phosphate + NADH + H+ (R01061, EC 1.2.1.59). Catalysed by glyceraldehyde-3-phosphate dehydrogenase (NAD(P)+) (phosphorylating): E2N92_08055. Alternatively: D-Glyceraldehyde 3-phosphate + Orthophosphate + NADP+ <=> 3-Phospho-D-glyceroyl phosphate + NADPH + H+ (R01063, EC 1.2.1.59). Catalysed by glyceraldehyde-3-phosphate dehydrogenase (NAD(P)+) (phosphorylating): E2N92_08055.
7. 3-Phospho-D-glyceroyl phosphate <=> 3-Phospho-D-glycerate. ATP + 3-Phospho-D-glycerate <=> ADP + 3-Phospho-D-glyceroyl phosphate (R01512, EC 2.7.2.3). Catalysed by phosphoglycerate kinase: E2N92_09310.
8. 3-Phospho-D-glycerate <=> 2-Phospho-D-glycerate. 2-Phospho-D-glycerate <=> 3-Phospho-D-glycerate (R01518, EC 5.4.2.11, 5.4.2.12). Catalysed by 2,3-bisphosphoglycerate-dependent phosphoglycerate mutase: gpmA (E2N92_11425); 2,3-bisphosphoglycerate-independent phosphoglycerate mutase: E2N92_11090.
9. 2-Phospho-D-glycerate <=> Phosphoenolpyruvate. 2-Phospho-D-glycerate <=> Phosphoenolpyruvate + H2O (R00658, EC 4.2.1.11). Catalysed by enolase 1/2/3: E2N92_09780.
10. Phosphoenolpyruvate <=> Pyruvate. Reaction R00200.

[Lysine biosynthesis, succinyl-DAP pathway, aspartate => lysine (module M00016, partly present)]
1. L-Aspartate <=> 4-Phospho-L-aspartate. Reaction R00480 (E2N92_08995), as in step 1 of module M00527.
2. 4-Phospho-L-aspartate <=> L-Aspartate 4-semialdehyde. Reaction R02291 (asd), as in step 2 of module M00527.
3. L-Aspartate 4-semialdehyde <=> (2S,4S)-4-Hydroxy-2,3,4,5-tetrahydrodipicolinate. Reaction R10147 (E2N92_02415), as in step 3 of module M00527.
4. (2S,4S)-4-Hydroxy-2,3,4,5-tetrahydrodipicolinate <=> 2,3,4,5-Tetrahydrodipicolinate. Reaction R04198 (E2N92_02420), as in step 4 of module M00527. Alternatively: Reaction R04199 (E2N92_02420), as in step 4 of module M00527.
5. 2,3,4,5-Tetrahydrodipicolinate <=> N-Succinyl-2-L-amino-6-oxoheptanedioate. Reaction R04365.
6. N-Succinyl-2-L-amino-6-oxoheptanedioate <=> N-Succinyl-LL-2,6-diaminoheptanedioate. N-Succinyl-LL-2,6-diaminoheptanedioate + 2-Oxoglutarate <=> N-Succinyl-2-L-amino-6-oxoheptanedioate + L-Glutamate (R04475, EC 2.6.1.17). Catalysed by acetylornithine/N-succinyldiaminopimelate aminotransferase: E2N92_03390.
7. N-Succinyl-LL-2,6-diaminoheptanedioate <=> LL-2,6-Diaminoheptanedioate. N-Succinyl-LL-2,6-diaminoheptanedioate + H2O <=> Succinate + LL-2,6-Diaminoheptanedioate (R02734, EC 3.5.1.18). Catalysed by succinyl-diaminopimelate desuccinylase: E2N92_02365.
8. LL-2,6-Diaminoheptanedioate <=> meso-2,6-Diaminoheptanedioate. Reaction R02735 (E2N92_06785), as in step 6 of module M00527.
9. meso-2,6-Diaminoheptanedioate <=> L-Lysine. Reaction R00451 (lysA), as in step 7 of module M00527.

[Reductive citrate cycle (Arnon-Buchanan cycle) (module M00173, partly present)]
1. Acetyl-CoA <=> Pyruvate. Reaction R01196 (porA, E2N92_07460, E2N92_11125, E2N92_07475, E2N92_11115, E2N92_11110, E2N92_04660, E2N92_12000, E2N92_04665, E2N92_11995, E2N92_07470), as in step 1 of module M00620.
2. Pyruvate <=> Phosphoenolpyruvate. ATP + Pyruvate + H2O <=> AMP + Phosphoenolpyruvate + Orthophosphate (R00199, EC 2.7.9.2). Catalysed by pyruvate, water dikinase: ppsA (E2N92_09585).
3. Phosphoenolpyruvate <=> Oxaloacetate. Orthophosphate + Oxaloacetate <=> H2O + Phosphoenolpyruvate + CO2 (R00345, EC 4.1.1.31). Catalysed by phosphoenolpyruvate carboxylase: E2N92_09720.
  Alternative to steps 2-3: Pyruvate <=> Oxaloacetate. Reaction R00344 (E2N92_01745, oadA), as in step 2 of module M00620.
4. Oxaloacetate <=> (S)-Malate. Reaction R00342 (E2N92_08225, E2N92_11725), as in step 3 of module M00620.
5. (S)-Malate <=> Fumarate. Reaction R01082 (E2N92_12015, E2N92_12010), as in step 4 of module M00620.
6. Fumarate <=> Succinate. Quinone + Succinate <=> Hydroquinone + Fumarate (R02164, EC 1.3.5.1). Catalysed by succinate dehydrogenase flavoprotein subunit: E2N92_02335; succinate dehydrogenase iron-sulfur subunit: E2N92_02330.
7. Succinate <=> Succinyl-CoA. Reaction R00405 (sucD, sucC), as in step 6 of module M00620.
8. Succinyl-CoA <=> 2-Oxoglutarate. Reaction R01197 (E2N92_04660, E2N92_12000, E2N92_04665, E2N92_11995, E2N92_12005, E2N92_11990), as in step 7 of module M00620.
9. 2-Oxoglutarate <=> Isocitrate. Reaction R00267.
10. Isocitrate <=> cis-Aconitate. Reaction R01900.
11. cis-Aconitate <=> Citrate. Reaction R01325.
12. Citrate <=> (3S)-Citryl-CoA. Reaction R01322.
13. (3S)-Citryl-CoA <=> Oxaloacetate + Acetyl-CoA. Reaction R00354.

[Reductive pentose phosphate cycle (Calvin cycle) (module M00165, partly present)]
1. CO2 + D-Ribulose 1,5-bisphosphate <=> 3-Phospho-D-glycerate. D-Ribulose 1,5-bisphosphate + CO2 + H2O <=> 2 3-Phospho-D-glycerate (R00024, EC 4.1.1.39). Catalysed by ribulose-bisphosphate carboxylase large chain: E2N92_06735.
2. 3-Phospho-D-glycerate <=> 3-Phospho-D-glyceroyl phosphate. Reaction R01512 (E2N92_09310), as in step 7 of module M00001.
3. 3-Phospho-D-glyceroyl phosphate <=> D-Glyceraldehyde 3-phosphate. Reaction R01061 (E2N92_08055), as in step 6 of module M00001. Alternatively: Reaction R01063 (E2N92_08055), as in step 6 of module M00001.
4. D-Glyceraldehyde 3-phosphate <=> Glycerone phosphate. Reaction R01015 (tpiA), as in step 5 of module M00001.
5. D-Glyceraldehyde 3-phosphate + Glycerone phosphate <=> D-Fructose 1,6-bisphosphate. Reaction R01068 (E2N92_01870, E2N92_01880, E2N92_08845, E2N92_08850), as in step 4 of module M00001.
6. D-Fructose 1,6-bisphosphate <=> D-Fructose 6-phosphate. D-Fructose 1,6-bisphosphate + H2O <=> D-Fructose 6-phosphate + Orthophosphate (R00762, EC 3.1.3.11). Catalysed by fructose 1,6-bisphosphate aldolase/phosphatase: E2N92_01870; fructose-1,6-bisphosphatase I: E2N92_01875.
7. D-Fructose 6-phosphate + D-Glyceraldehyde 3-phosphate <=> D-Erythrose 4-phosphate + D-Xylulose 5-phosphate. Reaction R01067.
8. D-Erythrose 4-phosphate + Glycerone phosphate <=> Sedoheptulose 1,7-bisphosphate. Reaction R01829.
9. From the product of step 7: D-Erythrose 4-phosphate + D-Fructose 6-phosphate <=> Sedoheptulose 7-phosphate + D-Glyceraldehyde 3-phosphate. Reaction R08575.
10. From the product of step 8: Sedoheptulose 1,7-bisphosphate <=> Sedoheptulose 7-phosphate. Reaction R01845.
11. Sedoheptulose 7-phosphate + D-Glyceraldehyde 3-phosphate <=> D-Ribose 5-phosphate + D-Xylulose 5-phosphate. Reaction R01641.
12. D-Ribose 5-phosphate <=> D-Ribulose 5-phosphate. Reaction R01056 (rpiA), as in step 3 of module M00580.
13. From the product of step 11: D-Xylulose 5-phosphate <=> D-Ribulose 5-phosphate. Reaction R01529.
14. D-Ribulose 5-phosphate <=> D-Ribulose 1,5-bisphosphate. ATP + D-Ribulose 5-phosphate <=> ADP + D-Ribulose 1,5-bisphosphate (R01523, EC 2.7.1.19). Catalysed by phosphoribulokinase: E2N92_03235.

[Methanogenesis, acetate => methane (module M00357, partly present)]
1. Acetate <=> Acetyl phosphate. Reaction R00315.
2. Acetyl phosphate <=> Acetyl-CoA. Reaction R00230.
  Alternative to steps 1-2: Acetate <=> Acetyl-CoA. ATP + Acetate + CoA <=> AMP + Diphosphate + Acetyl-CoA (R00235, EC 6.2.1.1). Catalysed by acetyl-CoA synthetase: E2N92_00075, E2N92_00080, acs (E2N92_03555), acs (E2N92_08560).
3. Acetyl-CoA <=> 5-Methyl-5,6,7,8-tetrahydromethanopterin. Acetyl-CoA + 5,6,7,8-Tetrahydromethanopterin <=> CoA + 5-Methyl-5,6,7,8-tetrahydromethanopterin + CO (R09096). Catalysed by acetyl-CoA decarbonylase/synthase, CODH/ACS complex subunit delta: E2N92_11685; acetyl-CoA decarbonylase/synthase, CODH/ACS complex subunit gamma: E2N92_11680.
4. 5-Methyl-5,6,7,8-tetrahydromethanopterin + Coenzyme M => 2-(Methylthio)ethanesulfonate. Reaction R04347 (E2N92_06250, mtrA, mtrB, E2N92_06240, E2N92_06235, E2N92_06230, E2N92_06255, E2N92_06265), as in step 6 of module M00567.
5. 2-(Methylthio)ethanesulfonate + Coenzyme B <=> Methane + Coenzyme M 7-mercaptoheptanoylthreonine-phosphate heterodisulfide. Reaction R04541 (mcrA, mcrB, mcrG), as in step 7 of module M00567.
6. Coenzyme M 7-mercaptoheptanoylthreonine-phosphate heterodisulfide <=> Coenzyme B + Coenzyme M. Reaction R11931 (E2N92_06175, E2N92_10285, hdrB, hdrC), as in step 8 of module M00567. Alternatively: Reaction R11928 (E2N92_06175, E2N92_10285, hdrB, hdrC), as in step 8 of module M00567. Alternatively: Reaction R11943 (E2N92_06175, E2N92_10285, hdrB, hdrC, E2N92_04465, E2N92_06180, E2N92_04470), as in step 8 of module M00567. Alternatively: Reaction R11944 (E2N92_03500, E2N92_06175, E2N92_10285, hdrB, hdrC, E2N92_06180, E2N92_03505), as in step 8 of module M00567.

[Deoxyribonucleotide biosynthesis, ADP/GDP/CDP/UDP => dATP/dGTP/dCTP/dUTP (module M00053, partly present)]
1. ADP <=> dADP. dADP + Thioredoxin disulfide + H2O <=> Thioredoxin + ADP (R02017, EC 1.17.4.1). Catalysed by ribonucleoside-diphosphate reductase alpha chain: E2N92_05860.
2. dADP <=> dATP. ATP + dADP <=> ADP + dATP (R01137, EC 2.7.4.6). Catalysed by nucleoside-diphosphate kinase: E2N92_11175.
3. New starting compound: GDP <=> dGDP. dGDP + Thioredoxin disulfide + H2O <=> GDP + Thioredoxin (R02019, EC 1.17.4.1). Catalysed by ribonucleoside-diphosphate reductase alpha chain: E2N92_05860.
4. dGDP <=> dGTP. ATP + dGDP <=> ADP + dGTP (R01857, EC 2.7.4.6). Catalysed by nucleoside-diphosphate kinase: E2N92_11175.
5. New starting compound: CDP <=> dCDP. dCDP + Thioredoxin disulfide + H2O <=> Thioredoxin + CDP (R02024, EC 1.17.4.1). Catalysed by ribonucleoside-diphosphate reductase alpha chain: E2N92_05860.
6. dCDP <=> dCTP. ATP + dCDP <=> ADP + dCTP (R02326, EC 2.7.4.6). Catalysed by nucleoside-diphosphate kinase: E2N92_11175.
7. New starting compound: UDP <=> dUDP. dUDP + Thioredoxin disulfide + H2O <=> Thioredoxin + UDP (R02018, EC 1.17.4.1). Catalysed by ribonucleoside-diphosphate reductase alpha chain: E2N92_05860.
8. dUDP <=> dUTP. ATP + dUDP <=> ADP + dUTP (R02331, EC 2.7.4.6). Catalysed by nucleoside-diphosphate kinase: E2N92_11175.

[Heme biosynthesis, plants and bacteria, glutamate => heme (module M00121, partly present)]
1. L-Glutamate <=> L-Glutamyl-tRNA(Glu). tRNA(Glu) + L-Glutamate + ATP <=> L-Glutamyl-tRNA(Glu) + Diphosphate + AMP (R05578, EC 6.1.1.17). Catalysed by glutamyl-tRNA synthetase: E2N92_09740.
2. L-Glutamyl-tRNA(Glu) <=> (S)-4-Amino-5-oxopentanoate. L-Glutamyl-tRNA(Glu) + NADPH + H+ <=> (S)-4-Amino-5-oxopentanoate + tRNA(Glu) + NADP+ (R04109, EC 1.2.1.70). Catalysed by glutamyl-tRNA reductase: E2N92_02235.
3. (S)-4-Amino-5-oxopentanoate <=> 5-Aminolevulinate. 5-Aminolevulinate <=> (S)-4-Amino-5-oxopentanoate (R02272, EC 5.4.3.8). Catalysed by glutamate-1-semialdehyde 2,1-aminomutase: hemL (E2N92_02245).
4. 5-Aminolevulinate <=> Porphobilinogen. 2 5-Aminolevulinate <=> Porphobilinogen + 2 H2O (R00036, EC 4.2.1.24). Catalysed by porphobilinogen synthase: hemB (E2N92_02240).
5. Porphobilinogen <=> Hydroxymethylbilane. 4 Porphobilinogen + H2O <=> Hydroxymethylbilane + 4 Ammonia (R00084, EC 2.5.1.61). Catalysed by hydroxymethylbilane synthase: hemC (E2N92_02250).
6. Hydroxymethylbilane <=> Uroporphyrinogen III. Hydroxymethylbilane <=> Uroporphyrinogen III + H2O (R03165, EC 4.2.1.75). Catalysed by uroporphyrinogen-III synthase: E2N92_06595.
7. Uroporphyrinogen III <=> Coproporphyrinogen III. Reaction R03197.
8. Coproporphyrinogen III <=> Protoporphyrinogen IX. Reaction R03220 or R06895.
9. Protoporphyrinogen IX <=> Protoporphyrin. Protoporphyrinogen IX + 3 Quinone <=> Protoporphyrin + 3 Hydroquinone (R09489, EC 1.3.5.3). Catalysed by menaquinone-dependent protoporphyrinogen oxidase: E2N92_02505, E2N92_11755.
10. Protoporphyrin <=> Heme. Reaction R00310.

[Coenzyme A biosynthesis, archaea, 2-oxoisovalerate => 4-phosphopantoate => CoA (module M00914, partly present)]
1. 3-Methyl-2-oxobutanoic acid <=> 2-Dehydropantoate. Reaction R01226.
2. 2-Dehydropantoate <=> (R)-Pantoate. (R)-Pantoate + NADP+ <=> 2-Dehydropantoate + NADPH + H+ (R02472, EC 1.1.1.169). Catalysed by 2-dehydropantoate 2-reductase: E2N92_02575, E2N92_11705.
3. (R)-Pantoate <=> (R)-4-Phosphopantoate. ATP + (R)-Pantoate <=> ADP + (R)-4-Phosphopantoate (R09378, EC 2.7.1.169). Catalysed by pantoate kinase: E2N92_04165.
4. (R)-4-Phosphopantoate <=> D-4'-Phosphopantothenate. ATP + (R)-4-Phosphopantoate + beta-Alanine <=> AMP + Diphosphate + D-4'-Phosphopantothenate (R09379, EC 6.3.2.36). Catalysed by 4-phosphopantoate---beta-alanine ligase: E2N92_04160.
5. D-4'-Phosphopantothenate <=> (R)-4'-Phosphopantothenoyl-L-cysteine. CTP + D-4'-Phosphopantothenate + L-Cysteine <=> CMP + Diphosphate + (R)-4'-Phosphopantothenoyl-L-cysteine (R04231, EC 6.3.2.5). Catalysed by phosphopantothenoylcysteine decarboxylase / phosphopantothenate---cysteine ligase: coaBC (E2N92_04170).
6. (R)-4'-Phosphopantothenoyl-L-cysteine <=> Pantetheine 4'-phosphate. (R)-4'-Phosphopantothenoyl-L-cysteine <=> Pantetheine 4'-phosphate + CO2 (R03269, EC 4.1.1.36). Catalysed by phosphopantothenoylcysteine decarboxylase / phosphopantothenate---cysteine ligase: coaBC.
7. Pantetheine 4'-phosphate <=> Dephospho-CoA. ATP + Pantetheine 4'-phosphate <=> Diphosphate + Dephospho-CoA (R03035, EC 2.7.7.3). Catalysed by pantetheine-phosphate adenylyltransferase: E2N92_10295.
8. Dephospho-CoA <=> CoA. GTP + Dephospho-CoA <=> GDP + CoA (R12608, EC 2.7.1.237). Catalysed by GTP-dependent dephospho-CoA kinase: E2N92_07260.

[Cobalamin biosynthesis, aerobic, uroporphyrinogen III => precorrin 2 => cobyrinate a,c-diamide (module M00925, partly present)]
1. Uroporphyrinogen III <=> Precorrin 2. Reaction R03194 (cobA), as in step 1 of module M00924.
2. Precorrin 2 <=> Precorrin 3A. S-Adenosyl-L-methionine + Precorrin 2 <=> S-Adenosyl-L-homocysteine + Precorrin 3A + H+ (R03948, EC 2.1.1.130). Catalysed by precorrin-2/cobalt-factor-2 C20-methyltransferase: E2N92_11340.
3. Precorrin 3A <=> Precorrin 3B. Reaction R05217.
4. Precorrin 3B <=> Precorrin 4. S-Adenosyl-L-methionine + Precorrin 3B <=> S-Adenosyl-L-homocysteine + Precorrin 4 (R05180, EC 2.1.1.131). Catalysed by precorrin-3B C17-methyltransferase / cobalt-factor III methyltransferase: cobJ.
5. Precorrin 4 <=> Precorrin 5. S-Adenosyl-L-methionine + Precorrin 4 <=> S-Adenosyl-L-homocysteine + Precorrin 5 (R05181, EC 2.1.1.133). Catalysed by precorrin-4/cobalt-precorrin-4 C11-methyltransferase: cobM.
6. Precorrin 5 <=> Precorrin 6X. Reaction R05219.
7. Precorrin 6X <=> Precorrin 6Y. Reaction R05150.
8. Precorrin 6Y <=> Precorrin 8X. Reaction R05149.
9. Precorrin 8X <=> Hydrogenobyrinate (R05177, EC 5.4.99.61). Catalysed by precorrin-8X/cobalt-precorrin-8 methylmutase: E2N92_11360.
10. Hydrogenobyrinate <=> Hydrogenobyrinate a,c diamide. Hydrogenobyrinate + 2 L-Glutamine + 2 ATP + 2 H2O <=> Hydrogenobyrinate a,c diamide + 2 Orthophosphate + 2 L-Glutamate + 2 ADP (R05224, EC 6.3.5.9). Catalysed by cobyrinic acid a,c-diamide synthase: E2N92_11380.
11. Hydrogenobyrinate a,c diamide <=> Cob(II)yrinate a,c diamide. Hydrogenobyrinate a,c diamide + Cobalt ion + ATP + H2O <=> Cob(II)yrinate a,c diamide + Orthophosphate + ADP + H+ (R05227, EC 6.6.1.2). Catalysed by cobaltochelatase CobN: cobN (E2N92_11375).

[De novo pyrimidine biosynthesis, glutamine (+ PRPP) => UMP (module M00051, partly present)]
1. L-Glutamine <=> Carbamoyl phosphate. 2 ATP + L-Glutamine + HCO3- + H2O <=> 2 ADP + Orthophosphate + L-Glutamate + Carbamoyl phosphate (R00575, EC 6.3.5.5). Catalysed by carbamoyl-phosphate synthase large subunit: carB (E2N92_02295), E2N92_10485; carbamoyl-phosphate synthase small subunit: carA (E2N92_02290).
2. Carbamoyl phosphate <=> N-Carbamoyl-L-aspartate. Carbamoyl phosphate + L-Aspartate <=> Orthophosphate + N-Carbamoyl-L-aspartate (R01397, EC 2.1.3.2). Catalysed by aspartate carbamoyltransferase catalytic subunit: pyrB (E2N92_10320).
3. N-Carbamoyl-L-aspartate <=> (S)-Dihydroorotate. (S)-Dihydroorotate + H2O <=> N-Carbamoyl-L-aspartate (R01993, EC 3.5.2.3). Catalysed by dihydroorotase: E2N92_12950.
4. (S)-Dihydroorotate <=> Orotate. (S)-Dihydroorotate + NAD+ <=> Orotate + H+ + NADH (R01869, EC 1.3.1.14). Catalysed by dihydroorotate dehydrogenase electron transfer subunit: E2N92_11715; dihydroorotate dehydrogenase (NAD+) catalytic subunit: E2N92_11720.
5. Orotate + 5-Phospho-alpha-D-ribose 1-diphosphate <=> Orotidine 5'-phosphate. Orotidine 5'-phosphate + Diphosphate <=> Orotate + 5-Phospho-alpha-D-ribose 1-diphosphate (R01870, EC 2.4.2.10). Catalysed by orotate phosphoribosyltransferase: E2N92_12995.
6. Orotidine 5'-phosphate <=> UMP. Orotidine 5'-phosphate <=> UMP + CO2 (R00965, EC 4.1.1.23). Catalysed by orotidine-5'-phosphate decarboxylase: pyrF (E2N92_08730).

[NAD biosynthesis, aspartate => quinolinate => NAD (module M00115, partly present)]
1. L-Aspartate <=> Iminoaspartate. L-Aspartate + NAD+ <=> Iminoaspartate + NADH + H+ (R07410, EC 1.4.1.21). Catalysed by aspartate dehydrogenase: nadX (E2N92_11860). Alternatively: L-Aspartate + NADP+ <=> Iminoaspartate + NADPH + H+ (R07407, EC 1.4.1.21). Catalysed by aspartate dehydrogenase: nadX.
